Generated by homology with MetaCyc database (JunGeng/Microbiota-D3): urea cycle
Organism: Haemophilus haemolyticus
3 reactions and 3 genes.

reaction | equation | compartment | EC | gene rule | PMID
L-ornithine carbamoyltransferase;ornithine carbamoyltransferase, catabolic | carbamoyl phosphate + L-ornithine <=> L-citrulline + H+ + phosphate | system | 2.1.3.3 | WP_005644072.1 | -
arginosuccinate synthetase;argininosuccinate synthase | ATP + L-aspartate + L-citrulline => AMP + L-arginino-succinate + diphosphate + H+ | system | 6.3.4.5 | WP_005645050.1 | -
argininosuccinate lyase;argininosuccinase | L-arginino-succinate <=> L-arginine + fumarate | system | 4.3.2.1 | WP_005644324.1 | -